Context-specific HBEC model from Recon3D via FASTCORE (MSBIDynamics/HMPV-Host-VBOF): Keratan sulfate biosynthesis
Organism: Homo sapiens
22 reactions and 20 genes.
The model file names no subsystems; reactions are grouped by the subsystem or pathway that their identifiers have in BiGG, VMH, KEGG or MetaCyc, so a group may be only a fragment of its pathway.

1. Beta-N-acetylglucosaminylglycopeptide beta-1,4-galactosyltransferase, Golgi (G14T18g)
   Core4 g + 2 UDPgalactose → 2 H+ + Keratan sulfate II biosynthesis, precursor 1 + 2 UDP  (golgi apparatus)
   Genes: B4GALT3 or B4GALT2 or B4GALT2 or B4GALT1 or B4GALT5
   MetaNetX MNXR99810

2. Beta-galactoside alpha-2,3-sialyltransferase (S23T4g)
   CMP-N-acetylneuraminate + Keratan sulfate II biosynthesis, precursor 1 → CMP + H+ + Keratan sulfate II boisynthesis, precursor 2  (golgi apparatus)
   Genes: ST3GAL4 or ST3GAL1 or ST3GAL2 or ST3GAL1
   MetaNetX MNXR104125

3. N-acetyllactosaminide beta-1,3-N-acetylglucosaminyltransferase, Golgi apparatus (AG13T16g)
   Keratan sulfate II boisynthesis, precursor 2 + UDP-N-acetyl-D-glucosamine → H+ + Keratan sulfate II biosynthesis, precursor 3 + UDP  (golgi apparatus)
   Genes: B3GNT4 or B3GNT2 or B4GAT1 or QTGAL or B3GNT8 or B3GNT7 or B3GNT8 or B3GNT2 or B3GNT3
   MetaNetX MNXR95512

4. Beta-N-acetylglucosaminylglycopeptide beta-1,4-galactosyltransferase, Golgi (G14T19g)
   Keratan sulfate II biosynthesis, precursor 3 + UDPgalactose → H+ + Keratan sulfate II biosynthesis, precursor 4 + UDP  (golgi apparatus)
   Genes: B4GALT5 or B4GALT2 or B4GALT3 or B4GALT2 or B4GALT1
   MetaNetX MNXR99811

5. N-acetyllactosaminide beta-1,3-N-acetylglucosaminyltransferase, Golgi apparatus (AG13T17g)
   Keratan sulfate II biosynthesis, precursor 4 + UDP-N-acetyl-D-glucosamine → H+ + Keratan sulfate II biosynthesis, precursor 5 + UDP  (golgi apparatus)
   Genes: B3GNT2 or B4GAT1 or B3GNT2 or B3GNT8 or B3GNT7 or B3GNT8 or QTGAL or B3GNT4 or B3GNT3
   MetaNetX MNXR95513

6. Galactose/N-acetylglucosamine 6-O-sulfotransferase, Golgi apparatus (S6T16g)
   Keratan sulfate II biosynthesis, precursor 5 + 3'-Phosphoadenylyl sulfate → H+ + Keratan sulfate II biosynthesis, precursor 6 + Adenosine 3',5'-bisphosphate  (golgi apparatus)
   Genes: CHST5 or CHST2 or CHST5 or CHST4 or CHST6
   MetaNetX MNXR104190

7. Beta-N-acetylglucosaminylglycopeptide beta-1,4-galactosyltransferase, Golgi (G14T20g)
   Keratan sulfate II biosynthesis, precursor 6 + UDPgalactose → H+ + Keratan sulfate II biosynthesis, precursor 7 + UDP  (golgi apparatus)
   Genes: B4GALT3 or B4GALT1 or B4GALT2 or B4GALT2 or B4GALT5
   MetaNetX MNXR99812

8. N-acetyllactosaminide beta-1,3-N-acetylglucosaminyltransferase, Golgi apparatus (AG13T18g)
   Keratan sulfate II biosynthesis, precursor 7 + UDP-N-acetyl-D-glucosamine → H+ + Keratan sulfate II biosynthesis, precursor 8 + UDP  (golgi apparatus)
   Genes: B3GNT2 or B4GAT1 or B3GNT2 or B3GNT8 or B3GNT7 or B3GNT8 or QTGAL or B3GNT4 or B3GNT3
   MetaNetX MNXR95514

9. Galactose/N-acetylglucosamine 6-O-sulfotransferase, Golgi apparatus (S6T17g)
   Keratan sulfate II biosynthesis, precursor 8 + 3'-Phosphoadenylyl sulfate → H+ + Keratan sulfate II biosynthesis, precursor 9 + Adenosine 3',5'-bisphosphate  (golgi apparatus)
   Genes: CHST5 or CHST2 or CHST5 or CHST4 or CHST6
   MetaNetX MNXR104191

10. Beta-N-acetylglucosaminylglycopeptide beta-1,4-galactosyltransferase, Golgi (G14T21g)
   Keratan sulfate II biosynthesis, precursor 9 + UDPgalactose → H+ + Keratan sulfate II biosynthesis, precursor 10 + UDP  (golgi apparatus)
   Genes: B4GALT3 or B4GALT1 or B4GALT2 or B4GALT2 or B4GALT5
   MetaNetX MNXR99813

11. Galactose/N-acetylglucosamine 6-O-sulfotransferase, Golgi apparatus (S6T18g)
   Keratan sulfate II biosynthesis, precursor 10 + 3'-Phosphoadenylyl sulfate → H+ + Keratan sulfate II (core 4-linked) + Adenosine 3',5'-bisphosphate  (golgi apparatus)
   Genes: CHST1 or CHST3
   MetaNetX MNXR104192

12. Beta-galactoside alpha-2,3-sialyltransferase (core 2) (S23T2g)
   CMP-N-acetylneuraminate + Core2 g → CMP + H+ + Keratan sulfate II biosynthesis, precursor 1  (golgi apparatus)
   Genes: ST3GAL4 or ST3GAL1 or ST3GAL2 or ST3GAL1
   MetaNetX MNXR104123

13. Beta-N-acetylglucosaminylglycopeptide beta-1,4-galactosyltransferase, Golgi (G14T2g)
   Keratan sulfate II biosynthesis, precursor 1 + UDPgalactose → H+ + Keratan sulfate II biosynthesis, precursor 2 + UDP  (golgi apparatus)
   Genes: B4GALT3 or B4GALT1 or B4GALT2 or B4GALT2 or B4GALT5
   MetaNetX MNXR99814

14. N-acetyllactosaminide beta-1,3-N-acetylglucosaminyltransferase, Golgi apparatus (AG13T1g)
   Keratan sulfate II biosynthesis, precursor 2 + UDP-N-acetyl-D-glucosamine → H+ + Keratan sulfate II biosynthesis, precursor 3 + UDP  (golgi apparatus)
   Genes: B4GAT1 or B3GNT2 or B3GNT7 or B3GNT8 or B3GNT8 or QTGAL or B3GNT3 or B3GNT2 or B3GNT4
   MetaNetX MNXR95515

15. Beta-N-acetylglucosaminylglycopeptide beta-1,4-galactosyltransferase, Golgi (G14T3g)
   Keratan sulfate II biosynthesis, precursor 3 + UDPgalactose → H+ + Keratan sulfate II biosynthesis, precursor 4 + UDP  (golgi apparatus)
   Genes: B4GALT3 or B4GALT1 or B4GALT2 or B4GALT2 or B4GALT5
   MetaNetX MNXR99815

16. N-acetyllactosaminide beta-1,3-N-acetylglucosaminyltransferase, Golgi apparatus (AG13T2g)
   Keratan sulfate II biosynthesis, precursor 4 + UDP-N-acetyl-D-glucosamine → H+ + Keratan sulfate II biosynthesis, precursor 5 + UDP  (golgi apparatus)
   Genes: B3GNT4 or B3GNT8 or B4GAT1 or QTGAL or B3GNT8 or B3GNT7 or B3GNT3 or B3GNT2 or B3GNT2
   MetaNetX MNXR95516

17. Galactose/N-acetylglucosamine 6-O-sulfotransferase, Golgi apparatus (S6T1g)
   Keratan sulfate II biosynthesis, precursor 5 + 3'-Phosphoadenylyl sulfate → H+ + Keratan sulfate II biosynthesis, precursor 6 + Adenosine 3',5'-bisphosphate  (golgi apparatus)
   Genes: CHST5 or CHST2 or CHST5 or CHST4 or CHST6
   MetaNetX MNXR104194

18. Beta-N-acetylglucosaminylglycopeptide beta-1,4-galactosyltransferase, Golgi (G14T4g)
   Keratan sulfate II biosynthesis, precursor 6 + UDPgalactose → H+ + Keratan sulfate II biosynthesis, precursor 7 + UDP  (golgi apparatus)
   Genes: B4GALT3 or B4GALT1 or B4GALT2 or B4GALT2 or B4GALT5
   MetaNetX MNXR99816

19. N-acetyllactosaminide beta-1,3-N-acetylglucosaminyltransferase, Golgi apparatus (AG13T3g)
   Keratan sulfate II biosynthesis, precursor 7 + UDP-N-acetyl-D-glucosamine → H+ + Keratan sulfate II biosynthesis, precursor 8 + UDP  (golgi apparatus)
   Genes: B3GNT3 or B4GAT1 or B3GNT8 or B3GNT2 or B3GNT4 or B3GNT8 or B3GNT2 or B3GNT7 or QTGAL
   MetaNetX MNXR95517

20. Galactose/N-acetylglucosamine 6-O-sulfotransferase, Golgi apparatus (S6T2g)
   Keratan sulfate II biosynthesis, precursor 8 + 3'-Phosphoadenylyl sulfate → H+ + Keratan sulfate II biosynthesis, precursor 9 + Adenosine 3',5'-bisphosphate  (golgi apparatus)
   Genes: CHST5 or CHST2 or CHST5 or CHST4 or CHST6
   MetaNetX MNXR104201

21. Beta-N-acetylglucosaminylglycopeptide beta-1,4-galactosyltransferase, Golgi (G14T5g)
   Keratan sulfate II biosynthesis, precursor 9 + UDPgalactose → H+ + Keratan sulfate II biosynthesis, precursor 10 + UDP  (golgi apparatus)
   Genes: B4GALT5 or B4GALT1 or B4GALT2 or B4GALT2 or B4GALT3
   MetaNetX MNXR99817

22. Galactose/N-acetylglucosamine 6-O-sulfotransferase, Golgi apparatus (S6T3g)
   Keratan sulfate II biosynthesis, precursor 10 + 3'-Phosphoadenylyl sulfate → H+ + Keratan sulfate II (core 2-linked) + Adenosine 3',5'-bisphosphate  (golgi apparatus)
   Genes: CHST1 or CHST3
   MetaNetX MNXR104202

Genes: B3GNT4, B3GNT2, B4GAT1, QTGAL, B3GNT8, B3GNT7, B3GNT3, B4GALT3, B4GALT1, B4GALT2, B4GALT5, CHST1, CHST3, CHST5, CHST2, CHST4, CHST6, ST3GAL4, ST3GAL1, ST3GAL2